bin_41 (msysbio/microbetag): Thiamine metabolism
Organism: an organism or community that the file does not name
3 reactions and 3 genes.
The model file names no subsystems; reactions are grouped by the subsystem or pathway that their identifiers have in BiGG, VMH, KEGG or MetaCyc, so a group may be only a fragment of its pathway.

1. ATP:thiamine diphosphotransferase, EC 2.7.6.2
   Thiamin + ATP → AMP + TPP + H+  (cytosol)
   Genes: bin_41.peg.3876

2. Thiamin hydrolase, EC 3.5.99.2
   H2O + Thiamin → Toxopyrimidine + 4-Methyl-5--2-hydroxyethyl-thiazole + H+  (cytosol)
   Genes: bin_41.peg.3835

3. 1-Deoxy-D-xylulose-5-phosphate pyruvate-lyase (carboxylating), EC 2.2.1.7
   Pyruvate + H+ + Glyceraldehyde3-phosphate → CO2 + 1-deoxy-D-xylulose5-phosphate  (cytosol)
   Genes: bin_41.peg.5665

Genes: bin_41.peg.3876, bin_41.peg.3835, bin_41.peg.5665